Mergem of Mus musculus translated to metanetx (mergem v1.1.0) (natJimenez/eukaryo_methods): Glycerophospholipid metabolism
Organism: an organism or community that the file does not name
144 reactions and 109 genes.
The model file names no subsystems; reactions are grouped by the subsystem or pathway that their identifiers have in BiGG, VMH, KEGG or MetaCyc, so a group may be only a fragment of its pathway.

reaction | equation | compartment | EC | gene rule | PMID
Acetylcholinesterase | Acetylcholine + H2O => Acetate + Choline + H+ | extracellular | 3.1.1.7, 3.1.1.8 | 100770679 | -
Choline O-acetyltransferase | Acetyl Coenzyme A + Choline <=> Acetylcholine + CoA | nucleus | 2.3.1.6 | 100756785 | -
Diacylglycerol phosphate kinase (homo sapiens) | ATP + Diglyceride => ADP + H+ + Phosphatidate | nucleus | - | (100751991) or (100770430) | -
Glycerol kinase | ATP + Glycerol => ADP + Glycerol 3-Phosphate + H+ | mitochondrion | 2.7.1.30 | (100753140) or (100770084) | -
CDP-Diacylglycerol-Glycerol-3-Phosphate 3-Phosphatidyltransferase | Cytidine-5'-Diphosphate-Diacylglycerol + Glycerol 3-Phosphate => Cytidine 5'-Monophosphate + H+ + Phosphatidyl Glycerol Phosphate | mitochondrion | - | 100689449 | -
Platelet-activating factor acetylhydrolase | H2O + 1-Alkyl 2-Acteylglycerol 3-Phosphocholine => Acetate + 1-Alkyl 2-Lysoglycerol 3-Phosphocholine + H+ | cytoplasm | - | (100770286) or (100774126 and 100756174) or (100774126 and 100764774 and 100756174) | -
Platelet-activating factor acetylhydrolase | H2O + 1-Alkyl 2-Acteylglycerol 3-Phosphocholine => Acetate + 1-Alkyl 2-Lysoglycerol 3-Phosphocholine + H+ | extracellular | - | 100769497 | -
Choline phosphatase | H2O + Phosphatidylcholine => Choline + H+ + Phosphatidate | Golgi | - | 100689404 | -
Phosphatidylethanolamine N-methyltransferase | 3 S-Adenosyl-L-Methionine + Phosphatidylethanolamine => 3 S-Adenosyl-L-Homocysteine + 3 H+ + Phosphatidylcholine | endoplasmic_reticulum | - | 100767954 | -
Choline phosphatase | H2O + Phosphatidylcholine => Choline + H+ + Phosphatidate | endoplasmic_reticulum | - | 100689404 | -
Phospholipase A2 | H2O + Phosphatidylcholine => R Total 2 Position + H+ + 1-Acyl-Sn-Glycero-3-Phosphocholine | extracellular | - | (100754426) or (100764593) or (100767324) or (100755005) or (100754712) or (100756208) or (100753835) | -
Phosphatidylserine decarboxylase | H+ + Phosphatidylserine => CO2 + Phosphatidylethanolamine | mitochondrion | - | 100689093 | -
Phosphatidylethanolamine N-methyltransferase | 3 S-Adenosyl-L-Methionine + Phosphatidylethanolamine => 3 S-Adenosyl-L-Homocysteine + 3 H+ + Phosphatidylcholine | mitochondrion | - | 100767954 | -
Choline phosphatase | H2O + Phosphatidylcholine => Choline + H+ + Phosphatidate | mitochondrion | - | 100689404 | -
Phosphatidate cytidylyltransferase | Cytidine-5'-Triphosphate + H+ + Phosphatidate => Cytidine-5'-Diphosphate-Diacylglycerol + Diphosphate | mitochondrion | - | (100761973) or (100761349) | -
CDP-Diacylglycerol:Phosphatidylglycerol 3-Phosphatidyltransferase | Cytidine-5'-Diphosphate-Diacylglycerol + Phosphatidylglycerol => Cardiolipin + Cytidine 5'-Monophosphate + H+ | mitochondrion | - | 113830817 | -
Lipase, Extracellular, Formation of 1-Linoleoylglycerol | Diglyceride + H2O => R Total + H+ + 1-Linoleoylglycerol | extracellular | - | (100689191) or (100771549) | -
Lipase, Extracellular, Formation of 1-Oleoylglycerol | Diglyceride + H2O => R Total + H+ + 1-Oleoylglycerol | extracellular | - | (100689191) or (100771549) | -
Lipase, Extracellular, Formation of 1-Palmitoylglycerol | Diglyceride + H2O => R Total + H+ + 1-Palmitoylglycerol | extracellular | - | (100689191) or (100771549) | -
Lipase, Extracellular, Formation of 1-Stearoylglycerol | Diglyceride + H2O => R Total + H+ + 1-Stearoylglycerol | extracellular | - | (100689191) or (100771549) | -
Lipase, Extracellular, Formation of 1-Linoleoylglycerol | Diglyceride + H2O => R Total + H+ + 1-Arachidonoyl Glycerol | extracellular | - | (100689191) or (100771549) | -
Formation of O-Arachidonoyl Ethanolamine | H2O + 1-Arachidonoyl-Sn-Glycero-3-Phosphoethanolamine => O-Arachidonoyl Ethanolamine + H+ + Phosphatidate | extracellular | - | (100689404) or (100752582) | -
Formation of C12:0-Ethanolamide | H2O + 1-Didecanoylglycerophosphoethanolamine (C12:0 Pe) => C12:0-Ethanolamide, Didecanoyl Ethanolamide + Phosphatidate | extracellular | - | (100689404) or (100752582) | -
Formation of Dihomo-Gamma-Linolenoyl Ethanolamide | H2O + 1-Dihomo-Linolenoylglycerophosphoethanolamine (20:3, Delta 8, 11, 14) => Dihomo-Gamma-Linolenoyl Ethanolamide + Phosphatidate | extracellular | - | (100689404) or (100752582) | -
Formation of Docosahexaenoyl Ethanolamide | H2O + 1-Docosahexenoylglyceroethanolamine (Delta 4, 7, 10, 13, 16, 19), Lpe (22:6) => Docosahexaenoyl Ethanolamide + Phosphatidate | extracellular | - | (100689404) or (100752582) | -
Formation of Docosatetraenoyl Ethanolamide (22:4, Delta 7, 10, 13, 16) | H2O + 1-Docosatetraenoyglycerophosphoethanolamine (22:4, Delta 7, 10, 13, 16) => Docosatetraenoyl Ethanolamide (22:4, Delta 7, 10, 13, 16) + Phosphatidate | extracellular | - | (100689404) or (100752582) | -
Formation of Heptadecanoyl Thanolamide (C17:0) | H2O + 1-Pentadecanoylglycerophosphoethanolamine (C15:0 Pe) => Heptadecanoyl Thanolamide (C17:0) + Phosphatidate | extracellular | - | (100689404) or (100752582) | -
Formation of C16:1-Ethanolamide | H2O + 1-Hexadecenoylglycerophosphoethanolamine (C16:1 Pe, Delta 9) => Hexadecenoyl Ethanolamide, C16:1-Ethanolamide (Delta 9) + Phosphatidate | extracellular | - | (100689404) or (100752582) | -
Formation of Oleoyl Ethanolamide | H2O + 1-Oleoylglycerophosphoethanolamine (Delta 9) => Oleoyl Ethanolamide + Phosphatidate | extracellular | - | (100689404) or (100752582) | -
Formation of Linoleoyl Ethanolamide | H2O + 1-Linoleoylglycerophosphoethanolamine (Delta 9,12) => Linoleoyl Ethanolamide + Phosphatidate | extracellular | - | (100689404) or (100752582) | -
Formation of Pentadecanoyl Thanolamide (C15:0) | H2O + 1-Pentadecanoylglycerophosphoethanolamine (C15:0 Pe) => Phosphatidate + Pentadecanoyl Thanolamide (C15:0) | extracellular | - | (100689404) or (100752582) | -
Formation of Palmitoylethanolamide | H2O + 1-Palmitoylglycerophosphoethanolamine => Phosphatidate + Palmitoylethanolamide | extracellular | - | (100689404) or (100752582) | -
Formation of Stearoyl Ethanolamide | H2O + 1-Stearoylglycerophosphoethanolamine => Phosphatidate + Stearoyl Ethanolamide | extracellular | - | (100689404) or (100752582) | -
Formation of C14:0-Ethanolamide | H2O + 1-Didecanoylglycerophosphoethanolamine (C12:0 Pe) => Phosphatidate + C14:0-Ethanolamide, Tetradecanoyl Ethanolamide | extracellular | - | (100689404) or (100752582) | -
Formation of C13:0-Ethanolamide | H2O + 1-Tridecanoylglycerophosphoethanolamine (C13:0 Pe) => Phosphatidate + Tridecanoyl Thanolamide (C13:0) | extracellular | - | (100689404) or (100752582) | -
Glycerol 3 phosphate dehydrogenase  NAD | Dihydroxyacetone Phosphate + H+ + NADH <=> Glycerol 3-Phosphate + NAD+ | cytoplasm | 1.1.1.8, 1.1.1.94 | 100772179 | -
Phosphatidyl-CMP: glycerophosphate phosphatidyltransferase | Cytidine-5'-Diphosphate-Diacylglycerol + Glycerol 3-Phosphate => Cytidine 5'-Monophosphate + H+ + Phosphatidyl Glycerol Phosphate | cytoplasm | - | 100689449 | -
Phosphatidylglycerol phosphate phosphatase (homo sapiens) | H2O + Phosphatidyl Glycerol Phosphate => Phosphatidylglycerol + Orthophosphate | cytoplasm | - | 100763640 | -
Cardiolipin synthase (homo sapiens) | Cytidine-5'-Diphosphate-Diacylglycerol + Phosphatidylglycerol => Cardiolipin + Cytidine 5'-Monophosphate + H+ | cytoplasm | - | 113830817 | -
Phosphatidylinositol synthase (Homo sapiens) | Cytidine-5'-Diphosphate-Diacylglycerol + Myo-Inositol <=> Cytidine 5'-Monophosphate + H+ + 1-Phosphatidyl-1D-Myo-Inositol | cytoplasm | - | 100750801 | -
Phosphatidylinositol 4-kinase | ATP + 1-Phosphatidyl-1D-Myo-Inositol => ADP + H+ + 1-Phosphatidyl-1D-Myo-Inositol 4-Phosphate | cytoplasm | - | (100770133) or (100766663) or (100756055) | -
Phosphatidylinositol 4-phosphate 5-kinase | ATP + 1-Phosphatidyl-1D-Myo-Inositol 4-Phosphate => ADP + H+ + Phosphatidylinositol 4,5-Bisphosphate | cytoplasm | - | (100758487) or (100765223) or (100764086) or (100753298) or (100772168) or (100750926) or (100755254) | -
Formation of 1-Palmitoylglycerophosphoinositol by Phospholipase A2 | H2O + 1-Phosphatidyl-1D-Myo-Inositol => R Total 2 Position + H+ + 1-Palmitoylglycerophosphoinositol | cytoplasm | - | (100751421) or (100761489) or (100750927) or (100767324) or (100754426) or (100755005) or (100771756) or (100770894) | -
Formation of 1-Arachidonoylglycerophosphoinositol by Phospholipase A2 | H2O + 1-Phosphatidyl-1D-Myo-Inositol => R Total 2 Position + H+ + 1-Arachidonoylglycerophosphoinositol | cytoplasm | - | (100751421) or (100761489) or (100750927) or (100767324) or (100754426) or (100755005) or (100771756) or (100770894) | -
Lipoprotein Lipase | Tags-Chylomicron-Pool + H2O => 1,2-Diacylglycerol-Chylomicron-Pool + Fatty-Acid-Chylomicron-Pool | extracellular | - | 100689191 | -
Triacylglycerol Lipase | 1,2-Diacylglycerol-Chylomicron-Pool + H2O => Monoacylglycerol-Chylomicron-Pool + Fatty-Acid-Chylomicron-Pool | extracellular | - | (100755300) or (100768979) or (100766418) or (100771815) or (100756392) or (100765603) or (100758718) or (100756973) or (100771549) or (100762115) or (100753746) or (100761374) or (100750935) | -
ATP:Glycerone Phosphotransferase | ATP + Glycerone => ADP + Dihydroxyacetone Phosphate + H+ | extracellular | - | 100765605 | -
Phosphatidate cytidylyltransferase | Cytidine-5'-Triphosphate + H+ + Phosphatidate => Cytidine-5'-Diphosphate-Diacylglycerol + Diphosphate | cytoplasm | - | (100761973) or (100761349) | -
Choline phosphotransferase | Cytidine-5'-Diphosphatecholine + Diglyceride => Cytidine 5'-Monophosphate + H+ + Phosphatidylcholine | cytoplasm | - | (100773070) or (100750762) | -
Choline phosphatase | H2O + Phosphatidylcholine => Choline + H+ + Phosphatidate | cytoplasm | - | (100752582) or (100689404) | -
Choline O-acetyltransferase | Acetyl Coenzyme A + Choline <=> Acetylcholine + CoA | cytoplasm | 2.3.1.6 | 100756785 | -
Acetylcholinesterase | Acetylcholine + H2O => Acetate + Choline + H+ | cytoplasm | - | (100770679) or (100767789) | -
Choline kinase | ATP + Choline => ADP + Choline Phosphate + H+ | cytoplasm | 2.7.1.32 | (100770695) or (100767436) | -
Choline phosphate phosphatase | Choline Phosphate + H2O => Choline + Orthophosphate | cytoplasm | 3.1.3.75 | 100760987 | -
Phosphatidylserine synthase homo sapiens | Phosphatidylcholine + L-Serine <=> Choline + Phosphatidylserine | cytoplasm | - | 100762075 | -
Phosphatidylserine synthase homo sapiens | Phosphatidylethanolamine + L-Serine <=> Ethanolamine + Phosphatidylserine | cytoplasm | - | 100689448 | -
Ethanolamine kinase | ATP + Ethanolamine => ADP + Ethanolamine Phosphate + H+ | cytoplasm | 2.7.1.82 | (100767436) or (100765795) or (100766811) or (100770695) | -
Ethanolamine phosphate phosphatase | Ethanolamine Phosphate + H2O => Ethanolamine + Orthophosphate | cytoplasm | 3.1.3.75 | 100760987 | -
Phosphoethanolamine cytidyltransferase | Cytidine-5'-Triphosphate + Ethanolamine Phosphate + H+ => Cytidine-5'-Diphosphate-Ethanolamine + Diphosphate | cytoplasm | 2.7.7.14 | 100756894 | -
Ethanolamine phosphotransferase | Cytidine-5'-Diphosphate-Ethanolamine + Diglyceride => Cytidine 5'-Monophosphate + H+ + Phosphatidylethanolamine | cytoplasm | 2.7.8.1 | 100773070 | -
Formation of 1-Oleoylglycerophosphoethanolamine (Delta 9) by Phospholipase A2 | H2O + Phosphatidylethanolamine => R Total 2 Position + H+ + 1-Oleoylglycerophosphoethanolamine (Delta 9) | cytoplasm | - | (100751421) or (100761489) or (100750927) or (100767324) or (100754426) or (100755005) or (100771756) or (100770894) | -
Formation of 1-Palmitoylglycerophosphoethanolamine by Phospholipase A2 | H2O + Phosphatidylethanolamine => R Total 2 Position + H+ + 1-Palmitoylglycerophosphoethanolamine | cytoplasm | - | (100751421) or (100761489) or (100750927) or (100767324) or (100754426) or (100755005) or (100771756) or (100770894) | -
Formation of 2-Linoleoylglycerophosphoethanolamine by Phospholipase A2 | H2O + Phosphatidylethanolamine => R Total 2 Position + H+ + 2-Linoleoylglycerophosphoethanolamine | cytoplasm | - | (100751421) or (100761489) or (100750927) or (100767324) or (100754426) or (100755005) or (100771756) or (100770894) | -
Formation of 1-Arachidonoyl-Sn-Glycero-3-Phosphoethanolamine by Phospholipase A2 | H2O + Phosphatidylethanolamine => R Total 2 Position + H+ + 1-Arachidonoyl-Sn-Glycero-3-Phosphoethanolamine | cytoplasm | - | (100751421) or (100761489) or (100750927) or (100767324) or (100754426) or (100755005) or (100771756) or (100770894) | -
Formation of 1-Eicosatrienoylglycerophosphoethanolamine (Delta 11, 14, 17), Lpe (20:3) by Phospholipase A2 | H2O + Phosphatidylethanolamine => R Total 2 Position + H+ + 1-Eicosatrienoylglycerophosphoethanolamine (Delta 11, 14, 17), Lpe (20:3) | cytoplasm | - | (100751421) or (100761489) or (100750927) or (100767324) or (100754426) or (100755005) or (100771756) or (100770894) | -
Formation of 1-Docosahexenoylglyceroethanolamine (Delta 4, 7, 10, 13, 16, 19), Lpe (22:6) by Phospholipase A2 | H2O + Phosphatidylethanolamine => R Total 2 Position + H+ + 1-Docosahexenoylglyceroethanolamine (Delta 4, 7, 10, 13, 16, 19), Lpe (22:6) | cytoplasm | - | (100751421) or (100761489) or (100750927) or (100767324) or (100754426) or (100755005) or (100771756) or (100770894) | -
Formation of 1-Docosatetraenoyglycerophosphoethanolamine (22:4, Delta 7, 10, 13, 16) by Phospholipase A2 | H2O + Phosphatidylethanolamine => R Total 2 Position + H+ + 1-Docosatetraenoyglycerophosphoethanolamine (22:4, Delta 7, 10, 13, 16) | cytoplasm | - | (100751421) or (100761489) or (100750927) or (100767324) or (100754426) or (100755005) or (100771756) or (100770894) | -
Formation of 1-Dihomo-Linolenoylglycerophosphoethanolamine (20:3, Delta 8, 11, 14) by Phospholipase A2 | H2O + Phosphatidylethanolamine => R Total 2 Position + H+ + 1-Dihomo-Linolenoylglycerophosphoethanolamine (20:3, Delta 8, 11, 14) | cytoplasm | - | (100751421) or (100761489) or (100750927) or (100767324) or (100754426) or (100755005) or (100771756) or (100770894) | -
Formation of 1-Didecanoylglycerophosphoethanolamine (C12:0 Pe) by Phospholipase A2 | H2O + Phosphatidylethanolamine => R Total 2 Position + H+ + 1-Didecanoylglycerophosphoethanolamine (C12:0 Pe) | cytoplasm | - | (100751421) or (100761489) or (100750927) or (100767324) or (100754426) or (100755005) or (100771756) or (100770894) | -
Formation of 1-Myristoylglycerophosphoethanolamine (C14:0 Pe) by Phospholipase A2 | H2O + Phosphatidylethanolamine => R Total 2 Position + H+ + 1-Myristoylglycerophosphoethanolamine (C14:0 Pe) | cytoplasm | - | (100751421) or (100761489) or (100750927) or (100767324) or (100754426) or (100755005) or (100771756) or (100770894) | -
Formation of 1-Hexadecenoylglycerophosphoethanolamine (C16:1 Pe, Delta 9) by Phospholipase A2 | H2O + Phosphatidylethanolamine => R Total 2 Position + H+ + 1-Hexadecenoylglycerophosphoethanolamine (C16:1 Pe, Delta 9) | cytoplasm | - | (100751421) or (100761489) or (100750927) or (100767324) or (100754426) or (100755005) or (100771756) or (100770894) | -
Formation of 1-Tridecanoylglycerophosphoethanolamine (C13:0 Pe) by Phospholipase A2 | H2O + Phosphatidylethanolamine => R Total 2 Position + H+ + 1-Tridecanoylglycerophosphoethanolamine (C13:0 Pe) | cytoplasm | - | (100751421) or (100761489) or (100750927) or (100767324) or (100754426) or (100755005) or (100771756) or (100770894) | -
Formation of 1-Pentadecanoylglycerophosphoethanolamine (C15:0 Pe) by Phospholipase A2 | H2O + Phosphatidylethanolamine => R Total 2 Position + H+ + 1-Pentadecanoylglycerophosphoethanolamine (C15:0 Pe) | cytoplasm | - | (100751421) or (100761489) or (100750927) or (100767324) or (100754426) or (100755005) or (100771756) or (100770894) | -
Formation of 1-Heptadecanoylglycerophosphoethanolamine (C17:0 Pe) by Phospholipase A2 | H2O + Phosphatidylethanolamine => R Total 2 Position + H+ + 1-Heptadecanoylglycerophosphoethanolamine (C17:0 Pe) | cytoplasm | - | (100751421) or (100761489) or (100750927) or (100767324) or (100754426) or (100755005) or (100771756) or (100770894) | -
Formation of 1-Linoleoylglycerophosphoethanolamine (Delta 9, 12) by Phospholipase A2 | H2O + Phosphatidylethanolamine => R Total 2 Position + H+ + 1-Linoleoylglycerophosphoethanolamine (Delta 9,12) | cytoplasm | - | (100751421) or (100761489) or (100750927) or (100767324) or (100754426) or (100755005) or (100771756) or (100770894) | -
Phospholipase D | H2O + Phosphatidylethanolamine => Phosphatidate-Ld-Pe-Pool + Ethanolamine + H+ | cytoplasm | - | (100689404) or (100763114) or (100752582) or (100770231) | -
Phosphatidate Phosphatase | Phosphatidate-Ld-Pe-Pool + H2O => 1,2-Diacylglycerol-Ld-Pe-Pool + Orthophosphate | cytoplasm | - | (100771106) or (100769904) or (100754967) or (100754065) or (100763012) or (100769990) or (100689029) or (100774295) or (100772808) or (100774527) or (100754084) | -
Ethanolaminephosphotransferase | 1,2-Diacylglycerol-Ld-Pe-Pool + Cytidine-5'-Diphosphate-Ethanolamine => Cytidine 5'-Monophosphate + H+ + Phosphatidylethanolamine | cytoplasm | - | (100773070) or (100759003) | -
S-Adenosyl-L-Methionine:Phosphatidylethanolamine N-Methyltransferase | S-Adenosyl-L-Methionine + Phosphatidylethanolamine => Pe-Nme-Ld-Pool + S-Adenosyl-L-Homocysteine + 2 H+ | cytoplasm | - | 100767954 | -
S-Adenosyl-L-Methionine:Phosphatidyl-N-Methylethanolamine N-Methyltransferase | Pe-Nme-Ld-Pool + S-Adenosyl-L-Methionine => Phosphatidyl-N-Dimethylethanolamine + S-Adenosyl-L-Homocysteine + H+ | cytoplasm | - | 100767954 | -
S-Adenosyl-L-Methionine:Phosphatidyl-N-Dimethylethanolamine N-Methyltransferase | Phosphatidyl-N-Dimethylethanolamine + S-Adenosyl-L-Methionine => S-Adenosyl-L-Homocysteine + Phosphatidylcholine | cytoplasm | - | 100767954 | -
Phospholipase A2 | H2O + Phosphatidylcholine => R Total 2 Position + H+ + 1-Acyl-Sn-Glycero-3-Phosphocholine | cytoplasm | - | (100751421) or (100761489) or (100750927) or (100767324) or (100754426) or (100755005) or (100771756) or (100770894) | -
Lysophospholipase | H2O + 1-Acyl-Sn-Glycero-3-Phosphocholine => R Total + Glycerophosphocholine + H+ | cytoplasm | - | 100750927 | -
Glycerophosphocholine Phosphodiesterase | Glycerophosphocholine + H2O => Choline + Glycerol 2-Phosphate + H+ | cytoplasm | - | 100772527 | -
Sn-Glycero-3-Phosphocholine Cholinephosphohydrolase | Glycerophosphocholine + H2O => Choline Phosphate + Glycerol + H+ | cytoplasm | - | 100757074 | -
Choline phosphate cytididyltransferase | Choline Phosphate + Cytidine-5'-Triphosphate + H+ => Cytidine-5'-Diphosphatecholine + Diphosphate | cytoplasm | 2.7.7.15 | (100689303) or (100770553) | -
Diacylglycerol Cholinephosphotransferase | 1,2-Diacylglycerol-Ld-Pc-Pool + Cytidine-5'-Diphosphatecholine => Cytidine 5'-Monophosphate + H+ + Phosphatidylcholine | cytoplasm | - | (100750762) or (100773070) | -
Sphingomyelin Synthase, Formation of Sm (D18:1/14:0) | N-Acylsphingosine + Phosphatidylcholine => Diglyceride + Sm (D18:1/14:0), Sphingomyelin | cytoplasm | - | (100766719) or (100760913) | -
Diacylglycerol phosphate kinase (homo sapiens) | ATP + Diglyceride => ADP + H+ + Phosphatidate | cytoplasm | - | (100770430) or (100753343) or (100751991) or (100769284) or (100757224) or (100771821) or (100769779) or (100765113) or (100771387) | -
Sphingomyelin Synthase, Formation of Sm (D18:1/21:0) | N-Acylsphingosine + Phosphatidylcholine => Diglyceride + Sm (D18:1/21:0), Sphingomyelin | cytoplasm | - | (100766719) or (100760913) | -
Sphingomyelin Synthase, Formation of Sm (D18:1/22:1) | N-Acylsphingosine + Phosphatidylcholine => Diglyceride + Sm (D18:1/22:1), Sphingomyelin | cytoplasm | - | (100766719) or (100760913) | -
Sphingomyelin Synthase, Formation of Sm (D18:1/22:0) | N-Acylsphingosine + Phosphatidylcholine => Diglyceride + Sm (D18:1/22:0), Sphingomyelin | cytoplasm | - | (100766719) or (100760913) | -
Sphingomyelin Synthase, Formation of Sm (D18:1/23:0) | N-Acylsphingosine + Phosphatidylcholine => Diglyceride + Sm (D18:1/23:0), Sphingomyelin | cytoplasm | - | (100766719) or (100760913) | -
Sphingomyelin Synthase, Formation of Sm (D18:0/24:1) | N-Acylsphingosine + Phosphatidylcholine => Diglyceride + Sm (D18:0/24:1), Sphingomyelin | cytoplasm | - | (100766719) or (100760913) | -
Sphingomyelin Synthase, Formation of Sm (D18:0/24:0) | N-Acylsphingosine + Phosphatidylcholine => Diglyceride + Sm (D18:0/24:0), Sphingomyelin | cytoplasm | - | (100766719) or (100760913) | -
Sphingomyelin Synthase, Formation of Sm (D18:0/24:0) | N-Acylsphingosine + Phosphatidylcholine => Diglyceride + Sm (D18:0/25:0), Sphingomyelin | cytoplasm | - | (100766719) or (100760913) | -
Sphingomyelin Synthase, Formation of Sm (D18:1/15:0) | N-Acylsphingosine + Phosphatidylcholine => Diglyceride + Sm (D18:1/15:0), Sphingomyelin | cytoplasm | - | (100766719) or (100760913) | -
Sphingomyelin Synthase, Formation of Sm (D18:1/16:1) | N-Acylsphingosine + Phosphatidylcholine => Diglyceride + Sm (D18:1/16:1), Sphingomyelin | cytoplasm | - | (100766719) or (100760913) | -
Sphingomyelin Synthase, Formation of Sm (D18:1/16:0) | N-Acylsphingosine + Phosphatidylcholine => Diglyceride + Sm (D18:1/16:0), Sphingomyelin | cytoplasm | - | (100766719) or (100760913) | -
Sphingomyelin Synthase, Formation of Sm (D18:1/17:0) | N-Acylsphingosine + Phosphatidylcholine => Diglyceride + Sm (D18:1/17:0), Sphingomyelin | cytoplasm | - | (100766719) or (100760913) | -
Sphingomyelin Synthase, Formation of Sm (D18:1/18:0) | N-Acylsphingosine + Phosphatidylcholine => Diglyceride + Sm (D18:1/18:0), Sphingomyelin | cytoplasm | - | (100766719) or (100760913) | -
Sphingomyelin Synthase, Formation of Sm (D18:1/18:1) | N-Acylsphingosine + Phosphatidylcholine => Diglyceride + Sm (D18:1/18:1), Sphingomyelin | cytoplasm | - | (100766719) or (100760913) | -
Sphingomyelin Synthase, Formation of Sm (D18:1/20:1) | N-Acylsphingosine + Phosphatidylcholine => Diglyceride + Sm (D18:1/20:1), Sphingomyelin | cytoplasm | - | (100766719) or (100760913) | -
Sphingomyelin Synthase, Formation of Sm (D18:1/20:0) | N-Acylsphingosine + Phosphatidylcholine => Diglyceride + Sm (D18:1/20:0), Sphingomyelin | cytoplasm | - | (100766719) or (100760913) | -
Formation of 1-Myristoylglycerophosphocholine by Phospholipase A2 | H2O + Phosphatidylcholine => R Total 2 Position + H+ + 1-Myristoylglycerophosphocholine | cytoplasm | - | (100751421) or (100761489) or (100750927) or (100767324) or (100754426) or (100755005) or (100771756) or (100770894) | -
Formation of 1-Oleoylglycerophosphocholine (Delta 9) by Phospholipase A2 | H2O + Phosphatidylcholine => R Total 2 Position + H+ + 1-Oleoylglycerophosphocholine (Delta 9) | cytoplasm | - | (100751421) or (100761489) or (100750927) or (100767324) or (100754426) or (100755005) or (100771756) or (100770894) | -
Formation of 1-Palmitoleoylglycerophosphocholine (Delta 9) by Phospholipase A2 | H2O + Phosphatidylcholine => R Total 2 Position + H+ + 1-Palmitoleoylglycerophosphocholine (Delta 9) | cytoplasm | - | (100751421) or (100761489) or (100750927) or (100767324) or (100754426) or (100755005) or (100771756) or (100770894) | -
Formation of 1-Palmitoylglycerophosphocholine by Phospholipase A2 | H2O + Phosphatidylcholine => R Total 2 Position + H+ + 1-Palmitoylglycerophosphocholine | cytoplasm | - | (100751421) or (100761489) or (100750927) or (100767324) or (100754426) or (100755005) or (100771756) or (100770894) | -
Formation of 1-Stearoylglycerophosphocholine by Phospholipase A2 | H2O + Phosphatidylcholine => R Total 2 Position + H+ + 1-Stearoylglycerophosphocholine | cytoplasm | - | (100751421) or (100761489) or (100750927) or (100767324) or (100754426) or (100755005) or (100771756) or (100770894) | -
Formation of 2-Linoleoylglycerophosphocholine by Phospholipase A2 | H2O + Phosphatidylcholine => R Total 2 Position + H+ + 2-Linoleoylglycerophosphocholine | cytoplasm | - | (100751421) or (100761489) or (100750927) or (100767324) or (100754426) or (100755005) or (100771756) or (100770894) | -
Formation of 2-Oleoylglycerophosphocholine by Phospholipase A2 | H2O + Phosphatidylcholine => R Total 2 Position + H+ + 2-Oleoylglycerophosphocholine | cytoplasm | - | (100751421) or (100761489) or (100750927) or (100767324) or (100754426) or (100755005) or (100771756) or (100770894) | -
Formation of 2-Palmitoylglycerophosphocholine by Phospholipase A2 | H2O + Phosphatidylcholine => R Total 2 Position + H+ + 2-Palmitoylglycerophosphocholine | cytoplasm | - | (100751421) or (100761489) or (100750927) or (100767324) or (100754426) or (100755005) or (100771756) or (100770894) | -
Formation of 2-Stearoylglycerophosphocholine by Phospholipase A2 | H2O + Phosphatidylcholine => R Total 2 Position + H+ + 2-Stearoylglycerophosphocholine | cytoplasm | - | (100751421) or (100761489) or (100750927) or (100767324) or (100754426) or (100755005) or (100771756) or (100770894) | -
Formation of 1-Pentadecanoylglycerophosphocholine, Sn1-Lpc (15:0) by Phospholipase A2 | H2O + Phosphatidylcholine => R Total 2 Position + H+ + 1-Pentadecanoylglycerophosphocholine, Sn1-Lpc (15:0) | cytoplasm | - | (100751421) or (100761489) or (100750927) or (100767324) or (100754426) or (100755005) or (100771756) or (100770894) | -
Formation of 1-Arachidonoyl-Glycero-3-Phosphocholine by Phospholipase A2 | H2O + Phosphatidylcholine => R Total 2 Position + H+ + 1-Arachidonoyl-Glycero-3-Phosphocholine | cytoplasm | - | (100751421) or (100761489) or (100750927) or (100767324) or (100754426) or (100755005) or (100771756) or (100770894) | -
Formation of 1-Octadeca-Trienoylglycerophosphocholine, Sn1-Lpc (18:3, Delta 9, 12, 15) by Phospholipase A2 | H2O + Phosphatidylcholine => R Total 2 Position + H+ + 1-Octadeca-Trienoylglycerophosphocholine, Sn1-Lpc (18:3, Delta 9, 12, 15) | cytoplasm | - | (100751421) or (100761489) or (100750927) or (100767324) or (100754426) or (100755005) or (100771756) or (100770894) | -
Formation of 1-Octadeca-Trienoylglycerophosphocholine, Sn1-Lpc (18:3, Delta 6, 9, 12) by Phospholipase A2 | H2O + Phosphatidylcholine => R Total 2 Position + H+ + 1-Octadeca-Trienoylglycerophosphocholine, Sn1-Lpc (18:3, Delta 6, 9, 12) | cytoplasm | - | (100751421) or (100761489) or (100750927) or (100767324) or (100754426) or (100755005) or (100771756) or (100770894) | -
Formation of 1-NoNADecanoylglycerophosphocholine, Sn1-Lpc (19:0) by Phospholipase A2 | H2O + Phosphatidylcholine => R Total 2 Position + H+ + 1-Nonadecanoylglycerophosphocholine, Sn1-Lpc (19:0) | cytoplasm | - | (100751421) or (100761489) or (100750927) or (100767324) or (100754426) or (100755005) or (100771756) or (100770894) | -
Formation of 1-Eicosenoylglycerophosphocholine (Delta 11) , Sn1-Lpc (20:1) by Phospholipase A2 | H2O + Phosphatidylcholine => R Total 2 Position + H+ + 1-Eicosenoylglycerophosphocholine (Delta 11) ,Sn1-Lpc (20:1) | cytoplasm | - | (100751421) or (100761489) or (100750927) or (100767324) or (100754426) or (100755005) or (100771756) or (100770894) | -
Formation of 1-Eicosatetraenoylglycerophosphocholine (Delta 8, 11, 14, 17), Sn1-Lpc (20:4) by Phospholipase A2 | H2O + Phosphatidylcholine => R Total 2 Position + H+ + 1-Eicosatetraenoylglycerophosphocholine (Delta 8, 11, 14, 17), Sn1-Lpc (20:4) | cytoplasm | - | (100751421) or (100761489) or (100750927) or (100767324) or (100754426) or (100755005) or (100771756) or (100770894) | -
Formation of 1-Eicosapentenoylglycerophosphocholine (Delta 5, 8, 11, 14, 17), Sn1-Lpc (20:5) by Phospholipase A2 | H2O + Phosphatidylcholine => R Total 2 Position + H+ + 1-Eicosapentenoylglycerophosphocholine (Delta 5, 8, 11, 14, 17), Sn1-Lpc (20:5) | cytoplasm | - | (100751421) or (100761489) or (100750927) or (100767324) or (100754426) or (100755005) or (100771756) or (100770894) | -
Formation of 1-Docosatetraenoylglycerophosphocholine (Delta 7, 10, 13, 16), Sn1-Lpc (22:4) by Phospholipase A2 | H2O + Phosphatidylcholine => R Total 2 Position + H+ + 1-Docosatetraenoylglycerophosphocholine (Delta 7, 10, 13, 16), Sn1-Lpc (22:4) | cytoplasm | - | (100751421) or (100761489) or (100750927) or (100767324) or (100754426) or (100755005) or (100771756) or (100770894) | -
Formation of 1-Docosapentenoylglycerophosphocholine (Delta 7, 10, 13, 16, 19), Sn1-Lpc (22:5)-W3 by Phospholipase A2 | H2O + Phosphatidylcholine => R Total 2 Position + H+ + 1-Docosapentenoylglycerophosphocholine (Delta 7, 10, 13, 16, 19), Sn1-Lpc (22:5)-W3 | cytoplasm | - | (100751421) or (100761489) or (100750927) or (100767324) or (100754426) or (100755005) or (100771756) or (100770894) | -
Formation of 1-Docosapentenoylglycerophosphocholine (Delta 4, 7, 10, 13, 16), Sn1-Lpc (22:5)-W6 by Phospholipase A2 | H2O + Phosphatidylcholine => R Total 2 Position + H+ + 1-Docosapentenoylglycerophosphocholine (Delta 4, 7, 10, 13, 16), Sn1-Lpc (22:5)-W6 | cytoplasm | - | (100751421) or (100761489) or (100750927) or (100767324) or (100754426) or (100755005) or (100771756) or (100770894) | -
Formation of 1-Docosahexenoylglycerophosphocholine (Delta 4, 7, 10, 13, 16, 19), Sn1-Lpc (22:6) by Phospholipase A2 | H2O + Phosphatidylcholine => R Total 2 Position + H+ + 1-Docosahexenoylglycerophosphocholine (Delta 4, 7, 10, 13, 16, 19), Sn1-Lpc (22:6) | cytoplasm | - | (100751421) or (100761489) or (100750927) or (100767324) or (100754426) or (100755005) or (100771756) or (100770894) | -
Formation of 1-Dihomo-Linolenoylglycerophosphocholine (20:3, Delta 8, 11, 14), Lysopc A C20:3 by Phospholipase A2 | H2O + Phosphatidylcholine => R Total 2 Position + H+ + 1-Dihomo-Linolenoylglycerophosphocholine (20:3, Delta 8, 11, 14), Lysopc A C20:3 | cytoplasm | - | (100751421) or (100761489) or (100750927) or (100767324) or (100754426) or (100755005) or (100771756) or (100770894) | -
Formation of 1-Lignocericylglycerophosphocholine (24:0), Lysopc A C24 by Phospholipase A2 | H2O + Phosphatidylcholine => R Total 2 Position + H+ + 1-Lignocericylglycerophosphocholine (24:0), Lysopc A C24 | cytoplasm | - | (100751421) or (100761489) or (100750927) or (100767324) or (100754426) or (100755005) or (100771756) or (100770894) | -
Formation of Lysopc A C26:1 (Delta 5) by Phospholipase A2 | H2O + Phosphatidylcholine => R Total 2 Position + H+ + Lysopc A C26:1 (Delta 5) | cytoplasm | - | (100751421) or (100761489) or (100750927) or (100767324) or (100754426) or (100755005) or (100771756) or (100770894) | -
Formation of Lysopc A C28:1 (Delta 5) by Phospholipase A2 | H2O + Phosphatidylcholine => R Total 2 Position + H+ + Lysopc A C28:1 (Delta 5) | cytoplasm | - | (100751421) or (100761489) or (100750927) or (100767324) or (100754426) or (100755005) or (100771756) or (100770894) | -
Formation of Lysopc A C28:0 by Phospholipase A2 | H2O + Phosphatidylcholine => R Total 2 Position + H+ + Lysopc A C28:0 | cytoplasm | - | (100751421) or (100761489) or (100750927) or (100767324) or (100754426) or (100755005) or (100771756) or (100770894) | -
Formation of 1-Docosahexaenoylglycerophosphocholine by Phospholipase A2 | H2O + Phosphatidylcholine => R Total 2 Position + H+ + 1-Docosahexaenoylglycerophosphocholine | cytoplasm | - | (100751421) or (100761489) or (100750927) or (100767324) or (100754426) or (100755005) or (100771756) or (100770894) | -
Formation of 1-Eicosadienoylglycerophosphocholine (Delta 11, 14) by Phospholipase A2 | H2O + Phosphatidylcholine => R Total 2 Position + H+ + 1-Eicosadienoylglycerophosphocholine (Delta 11,14) | cytoplasm | - | (100751421) or (100761489) or (100750927) or (100767324) or (100754426) or (100755005) or (100771756) or (100770894) | -
Formation of 1-Eicosatrienoylglycerophosphocholine (Delta 11, 14, 17) by Phospholipase A2 | H2O + Phosphatidylcholine => R Total 2 Position + H+ + 1-Eicosatrienoylglycerophosphocholine (Delta 11, 14, 17) | cytoplasm | - | (100751421) or (100761489) or (100750927) or (100767324) or (100754426) or (100755005) or (100771756) or (100770894) | -
Formation of 1-Heptadecanoylglycerophosphocholine by Phospholipase A2 | H2O + Phosphatidylcholine => R Total 2 Position + H+ + 1-Heptadecanoylglycerophosphocholine | cytoplasm | - | (100751421) or (100761489) or (100750927) or (100767324) or (100754426) or (100755005) or (100771756) or (100770894) | -
Formation of 1-Linoleoylglycerophosphocholine (Delta 9, 12) by Phospholipase A2 | H2O + Phosphatidylcholine => R Total 2 Position + H+ + 1-Linoleoylglycerophosphocholine (Delta 9,12) | cytoplasm | - | (100751421) or (100761489) or (100750927) or (100767324) or (100754426) or (100755005) or (100771756) or (100770894) | -
Phospholipase D | H2O + Phosphatidylcholine => Phosphatidate-Ld-Pc-Pool + Choline + H+ | cytoplasm | - | (100689404) or (100763114) or (100752582) or (100770231) | -
Phosphatidate Phosphatase | Phosphatidate-Ld-Pc-Pool + H2O => 1,2-Diacylglycerol-Ld-Pc-Pool + Orthophosphate | cytoplasm | - | (100771106) or (100769904) or (100754967) or (100754065) or (100763012) or (100769990) or (100689029) or (100774295) or (100772808) or (100774527) or (100754084) | -
Phosphatidylcholine:Sterol O-Acyltransferase | Cholesterol + Phosphatidylcholine => 1-Acyl-Sn-Glycero-3-Phosphocholine + Cholesterol Ester | cytoplasm | - | 100751451 | -
Ethanolamine-phosphate phospho-lyase (deaminating) EC:4.2.3.2 | Ethanolamine Phosphate + H2O => Acetaldehyde + Ammonium + Orthophosphate | cytoplasm | 4.2.3.2 | 100753688 | -
Phospholipase D | H2O + Phosphatidylserine => H+ + Phosphatidate + L-Serine | cytoplasm | - | 100752582 | -
1-Acylglycerol-3-Phosphate O-Acyltransferase | 1-Acylglycerol-3P-Ld-Sm-Pool + Acyl Coenzyme A-Ld-Sm-Pool => Phosphatidate-Ld-Sm-Pool + CoA | cytoplasm | - | (100769851) or (100761743) or (100769688) or (100757875) or (100763383) or (100754963) or (100754943) or (100753881) or (100758206) | -
Phosphatidate Phosphatase | Phosphatidate-Ld-Sm-Pool + H2O => 1,2-Diacylglycerol-Ld-Sm-Pool + Orthophosphate | cytoplasm | - | (100771106) or (100769904) or (100754967) or (100754065) or (100763012) or (100769990) or (100689029) or (100774295) or (100772808) or (100774527) or (100754084) | -
Triacylglycerol Lipase | 1,2-Diacylglycerol-Ld-Sm-Pool + H2O => Fatty-Acid-Ld-Sm-Pool + 1-Acylglycerol-Ld-Sm-Pool | cytoplasm | - | (100755300) or (100768979) or (100766418) or (100771815) or (100756392) or (100765603) or (100758718) or (100756973) or (100771549) or (100762115) or (100753746) or (100761374) or (100750935) | -
Acylglycerol Kinase | 1-Acylglycerol-Ld-Sm-Pool + ATP => 1-Acylglycerol-3P-Ld-Sm-Pool + ADP + H+ | cytoplasm | - | 100771779 | -

Genes: 100770679, 100750801, 100761973, 100761349, 100773070, 100750762, 100756785, 100760987, 100689303, 100770553, 100770695, 100767436, 113830817, 100770430, 100753343, 100751991, 100769284, 100757224, 100771821, 100769779, 100765113, 100771387, 100765795, 100766811, 100753140, 100770084, 100750927, 100770286, 100774126, 100756174, 100764774, 100769497, 100752582, 100689404, 100756894, 100767954, 100763640, 100689449, 100758487, 100765223, 100764086, 100753298, 100772168, 100750926, 100755254, 100770133, 100766663, 100756055, 100751421, 100761489, 100767324, 100754426, 100755005, 100771756, 100770894, 100764593, 100754712, 100756208, 100753835, 100689093, 100762075, 100689448, 100753688, 100766719, 100760913, 100689191, 100771549, 100772527, 100772179, 100755300, 100768979, 100766418, 100771815, 100756392, 100765603, 100758718, 100756973, 100762115, 100753746, 100761374, 100750935, 100769851, 100761743, 100769688, 100757875, 100763383, 100754963, 100754943, 100753881, 100758206, 100771106, 100769904, 100754967, 100754065, 100763012, 100769990, 100689029, 100774295, 100772808, 100774527, 100754084, 100759003, 100763114, 100770231, 100751451, 100767789, 100771779, 100765605, 100757074